# Galactose metabolism - Cellvibrio sp. KY-YJ-3
KEGG pathway cek00052
Organism: Cellvibrio sp. KY-YJ-3 (Prokaryotes > Bacteria > other Gammaproteobacteria > Cellvibrio)
Projected from a reference pathway through KEGG orthologs, so not all of it need apply to this organism.
Class: Metabolism > Carbohydrate metabolism

## Galactose degradation, Leloir pathway, galactose => alpha-D-glucose-1P (module M00632, complete in this genome)
(1) D-Galactose <=> alpha-D-Galactose (R10619, EC 5.1.3.3). Catalysed by aldose 1-epimerase: D0B88_18585.
(2) alpha-D-Galactose => alpha-D-Galactose 1-phosphate. ATP + alpha-D-Galactose <=> ADP + alpha-D-Galactose 1-phosphate (R01092, EC 2.7.1.6). Catalysed by galactokinase: D0B88_11520, D0B88_15235.
(3) alpha-D-Galactose 1-phosphate + UDP-glucose <=> UDP-alpha-D-galactose + D-Glucose 1-phosphate. UDP-glucose + alpha-D-Galactose 1-phosphate <=> D-Glucose 1-phosphate + UDP-alpha-D-galactose (R00955, EC 2.7.7.12). Catalysed by UDPglucose--hexose-1-phosphate uridylyltransferase: D0B88_11515, D0B88_15240.
(4) UDP-alpha-D-galactose <=> UDP-glucose. UDP-glucose <=> UDP-alpha-D-galactose (R00291, EC 5.1.3.2). Catalysed by UDP-glucose 4-epimerase: galE (D0B88_11545), galE (D0B88_19050).

## Further reactions
* UDP-alpha-D-galactose <=> UDP-alpha-D-galactofuranose (R00505, EC 5.4.99.9). Catalysed by UDP-galactopyranose mutase: D0B88_18290.
* D-Galactonate => 2-Dehydro-3-deoxy-D-galactonate. D-Galactonate <=> 2-Dehydro-3-deoxy-D-galactonate + H2O (R03033, EC 4.2.1.6). Catalysed by galactonate dehydratase: D0B88_11725.
* 2-Dehydro-3-deoxy-D-galactonate => 2-Dehydro-3-deoxy-6-phospho-D-galactonate. ATP + 2-Dehydro-3-deoxy-D-galactonate <=> ADP + 2-Dehydro-3-deoxy-6-phospho-D-galactonate (R03387, EC 2.7.1.58). Catalysed by 2-dehydro-3-deoxygalactonokinase: D0B88_11525.
* Lactose => alpha-D-Glucose + D-Galactose. Lactose + H2O <=> alpha-D-Glucose + D-Galactose (R01678, EC 3.2.1.23). Catalysed by beta-galactosidase: D0B88_10310, D0B88_12960.
* alpha-D-Glucose <=> alpha-D-Glucose 6-phosphate. ATP + alpha-D-Glucose <=> ADP + alpha-D-Glucose 6-phosphate (R01786, EC 2.7.1.2). Catalysed by glucokinase: glk (D0B88_11990).
* Galactan => D-Galactose. Galactan + H2O <=> D-Galactose + Galactan (R01105, EC 3.2.1.23). Catalysed by beta-galactosidase: D0B88_10310, D0B88_12960.
* alpha-D-Galactosyl-(1->3)-1D-myo-inositol <=> D-Galactose + myo-Inositol. alpha-D-Galactosyl-(1->3)-1D-myo-inositol + H2O <=> myo-Inositol + D-Galactose (R01194, EC 3.2.1.22). Catalysed by alpha-galactosidase: D0B88_02285.
* Raffinose => Sucrose. Raffinose + H2O <=> D-Galactose + Sucrose (R01103, EC 3.2.1.22). Catalysed by alpha-galactosidase: D0B88_02285.
* Sucrose => D-Glucose + D-Fructose. Sucrose + H2O <=> D-Fructose + D-Glucose (R00801, EC 3.2.1.20, 3.2.1.26). Catalysed by alpha-glucosidase: D0B88_00750, D0B88_13310, D0B88_18645, D0B88_18665, D0B88_18570; beta-fructofuranosidase: D0B88_09190.
* Raffinose => Melibiose. Raffinose + H2O <=> Melibiose + D-Fructose (R02410, EC 3.2.1.26). Catalysed by beta-fructofuranosidase: D0B88_09190.
* Melibiose => D-Galactose + D-Glucose. Melibiose + H2O <=> D-Galactose + D-Glucose (R01101, EC 3.2.1.22). Catalysed by alpha-galactosidase: D0B88_02285.
* Stachyose => D-Galactose + Raffinose. Stachyose + H2O <=> Raffinose + D-Galactose (R03634, EC 3.2.1.22). Catalysed by alpha-galactosidase: D0B88_02285.
* Stachyose => D-Gal alpha 1->6D-Gal alpha 1->6D-Glucose. Stachyose + H2O <=> D-Gal alpha 1->6D-Gal alpha 1->6D-Glucose + D-Fructose (R03635, EC 3.2.1.26). Catalysed by beta-fructofuranosidase: D0B88_09190.
* D-Gal alpha 1->6D-Gal alpha 1->6D-Glucose => Melibiose + D-Galactose. D-Gal alpha 1->6D-Gal alpha 1->6D-Glucose + H2O <=> D-Galactose + Melibiose (R05549, EC 3.2.1.22). Catalysed by alpha-galactosidase: D0B88_02285.
* D-Glucose 1-phosphate <=> UDP-glucose. UTP + D-Glucose 1-phosphate <=> Diphosphate + UDP-glucose (R00289, EC 2.7.7.9). Catalysed by UTP--glucose-1-phosphate uridylyltransferase: galU (D0B88_12710).
* D-Glucose 1-phosphate <=> alpha-D-Glucose 6-phosphate (R00959, EC 5.4.2.2). Catalysed by phosphoglucomutase: D0B88_13470; phosphomannomutase / phosphoglucomutase: D0B88_03325.
* 3-beta-D-Galactosyl-sn-glycerol <=> Glycerol + D-Galactose. 3-beta-D-Galactosyl-sn-glycerol + H2O <=> D-Galactose + Glycerol (R01104, EC 3.2.1.22). Catalysed by alpha-galactosidase: D0B88_02285.
* Epimelibiose <=> D-Mannose + D-Galactose. Epimelibiose + H2O <=> D-Mannose + D-Galactose (R01329, EC 3.2.1.22). Catalysed by alpha-galactosidase: D0B88_02285.
* Melibiitol <=> D-Sorbitol + D-Galactose. Melibiitol + H2O <=> D-Sorbitol + D-Galactose (R02926, EC 3.2.1.22). Catalysed by alpha-galactosidase: D0B88_02285.

## Modules complete in this genome
* Galactose degradation, Leloir pathway, galactose => alpha-D-glucose-1P (M00632)
* UDP-Gal biosynthesis, Gal => UDP-Gal (M00554)
* UDP-Galf biosynthesis, UDP-Glc => UDP-Galf (M01004)
